KBase model GCF_001302585.1: Glyoxylate and dicarboxylate metabolism
Organism: Kibdelosporangium phytohabitans
15 reactions and 39 genes.
The model file names no subsystems; reactions are grouped by the subsystem or pathway that their identifiers have in BiGG, VMH, KEGG or MetaCyc, so a group may be only a fragment of its pathway.

1. (R)-Glycerate:NAD+ oxidoreductase, EC 1.1.1.60
   NAD + Glycerate <-> NADH + H+ + Tartronate semialdehyde  (cytosol)
   Genes: AOZ06_RS46865 and AOZ06_RS32130 and AOZ06_RS18815

2. hydroxypyruvate aldose-ketose-isomerase, EC 5.3.1.22
   Hydroxypyruvate <-> Tartronate semialdehyde  (cytosol)
   Genes: AOZ06_RS33965 and AOZ06_RS41700

3. (R)-Glycerate:NADP+ oxidoreductase, EC 1.1.1.60
   NADP + Glycerate <-> NADPH + H+ + Tartronate semialdehyde  (cytosol)
   Genes: AOZ06_RS46865 and AOZ06_RS32130 and AOZ06_RS18815

4. hydrogen-peroxide:hydrogen-peroxide oxidoreductase, EC 1.11.1.21, 1.11.1.6
   2 H2O2 -> 2 H2O + O2  (cytosol)
   Genes: AOZ06_RS39330 and AOZ06_RS26295 and AOZ06_RS39825 and AOZ06_RS22030 and AOZ06_RS08560

5. tartrate dehydrogenase, EC 1.1.1.93
   NAD + Tartrate <-> NADH + H+ + Oxaloglycolate  (cytosol)
   Genes: AOZ06_RS34070

6. meso-Tartaric acid:NAD+ oxidoreductase, EC 1.1.1.93
   NAD + meso-Tartrate <-> NADH + H+ + Oxaloglycolate  (cytosol)
   Genes: AOZ06_RS34070

7. 4-hydroxy-2-oxoglutarate glyoxylate-lyase (pyruvate-forming), EC 4.1.3.16, 4.1.3.42
   4-Hydroxy-2-oxoglutarate <-> Pyruvate + Glyoxalate  (cytosol)
   Genes: AOZ06_RS13990 and AOZ06_RS40575

8. aldehyde dehydrogenase (glyoxylate, NAD)
   H2O + NAD + Glyoxalate <-> NADH + 2 H+ + Oxalate  (cytosol)
   Genes: AOZ06_RS35765 and AOZ06_RS29795 and AOZ06_RS51710 and AOZ06_RS39950 and AOZ06_RS49215 and AOZ06_RS47570 and AOZ06_RS31320 and AOZ06_RS05690 and AOZ06_RS48660 and AOZ06_RS48655 and AOZ06_RS11325 and AOZ06_RS29010 and AOZ06_RS03600

9. glyoxylate carboxy-lyase (dimerizing; tartronate-semialdehyde-forming), EC 4.1.1.47
   2 Glyoxalate + H+ -> CO2 + Tartronate semialdehyde  (cytosol)
   Genes: AOZ06_RS33955

10. (3S)-3-carboxy-3-hydroxypropanoyl-CoA glyoxylate-lyase (acetyl-CoA-forming), EC 4.1.3.24
   Malyl-CoA <-> Acetyl-CoA + Glyoxalate  (cytosol)
   Genes: AOZ06_RS42935

11. 10-Formyltetrahydrofolate amidohydrolase, EC 3.5.1.10
   H2O + 10-Formyltetrahydrofolate -> Formate + H+ + Tetrahydrofolate  (cytosol)
   Genes: AOZ06_RS00345 and AOZ06_RS50645

12. Formate:NAD+ oxidoreductase, EC 1.17.1.9, 1.2.1.2
   NAD + Formate -> NADH + CO2  (cytosol)
   Genes: (AOZ06_RS34710 and AOZ06_RS34705) or AOZ06_RS34715 or AOZ06_RS33800 or AOZ06_RS11485

13. 2-Phosphoglycolate phosphohydrolase, EC 3.1.3.18
   H2O + 2-Phosphoglycolate -> Phosphate + Glycolate  (cytosol)
   Genes: AOZ06_RS45160 and AOZ06_RS00915

14. Glycolate:oxygen 2-oxidoreductase, EC 1.1.3.15
   O2 + Glycolate -> H2O2 + Glyoxalate  (cytosol)
   Genes: AOZ06_RS12375 and AOZ06_RS51995

15. glycolaldehyde:NAD+ oxidoreductase, EC 1.2.1.21
   H2O + NAD + Glycolaldehyde -> NADH + 2 H+ + Glycolate  (cytosol)

Genes: AOZ06_RS46865, AOZ06_RS32130, AOZ06_RS18815, AOZ06_RS33965, AOZ06_RS41700, AOZ06_RS35765, AOZ06_RS29795, AOZ06_RS51710, AOZ06_RS39950, AOZ06_RS49215, AOZ06_RS47570, AOZ06_RS31320, AOZ06_RS05690, AOZ06_RS48660, AOZ06_RS48655, AOZ06_RS11325, AOZ06_RS29010, AOZ06_RS03600, AOZ06_RS39330, AOZ06_RS26295, AOZ06_RS39825, AOZ06_RS22030, AOZ06_RS08560, AOZ06_RS33955, AOZ06_RS34070, AOZ06_RS12375, AOZ06_RS51995, AOZ06_RS13990, AOZ06_RS40575, AOZ06_RS00345, AOZ06_RS50645, AOZ06_RS34710, AOZ06_RS34705, AOZ06_RS34715, AOZ06_RS33800, AOZ06_RS11485, AOZ06_RS45160, AOZ06_RS00915, AOZ06_RS42935